1299998.0 (lanl/friendlyNets): Fatty acid elongation
Organism: Tractidigestivibacter scatoligenes
7 reactions and 3 genes.
The model file names no subsystems; reactions are grouped by the subsystem or pathway that their identifiers have in BiGG, VMH, KEGG or MetaCyc, so a group may be only a fragment of its pathway.

- Hexanoyl-CoA + Acetyl-CoA ⇌ 3-Oxooctanoyl-CoA + CoA in the cytosol. Hexanoyl-CoA:acetyl-CoA C-acyltransferase (EC 2.3.1.16), encoded by WP_059053459.1.
- Octanoyl-CoA + Acetyl-CoA ⇌ 3-Oxodecanoyl-CoA + CoA in the cytosol. Octanoyl-CoA:acetyl-CoA C-acyltransferase (EC 2.3.1.16), encoded by WP_059053459.1 or WP_059053459.1.
- Myristoyl-CoA + Acetyl-CoA ⇌ 3-Oxopalmitoyl-CoA + CoA in the cytosol. myristoyl-CoA:acetylCoA C-myristoyltransferase (EC 2.3.1.155, 2.3.1.16), encoded by WP_059053459.1.
- Decanoyl-CoA + Acetyl-CoA ⇌ 3-Oxododecanoyl-CoA + CoA in the cytosol. Decanoyl-CoA:acetyl-CoA C-acyltransferase (EC 2.3.1.16), encoded by WP_059053459.1 or WP_059053459.1.
- (S)-Hydroxyhexanoyl-CoA + NAD ⇌ 3-Oxohexanoyl-CoA + NADH + H+ in the cytosol. (S)-Hydroxyhexanoyl-CoA:NAD+ oxidoreductase (EC 1.1.1.211, 1.1.1.35), encoded by WP_059054616.1 or WP_059054969.1.
- Butyryl-CoA + Acetyl-CoA ⇌ CoA + 3-Oxohexanoyl-CoA in the cytosol. butanoyl-CoA:acetyl-CoA C-butanoyltransferase (EC 2.3.1.16, 2.3.1.9), encoded by WP_059053459.1 or WP_059053459.1.
- Lauroyl-CoA + Acetyl-CoA ⇌ 3-Oxotetradecanoyl-CoA + CoA in the cytosol. Lauroyl-CoA:acetyl-CoA C-acyltransferase (EC 2.3.1.16), encoded by WP_059053459.1 or WP_059053459.1.

Genes: WP_059053459.1, WP_059054616.1, WP_059054969.1